Purine metabolism in Chamaesiphon minutus PCC 6605
Subsystem of Path2Models BMID000000142669, a genome-scale metabolic model of Chamaesiphon minutus PCC 6605. It holds 71 reactions and 58 genes.
The model assigns no subsystems; reactions are grouped by the KEGG pathway of their KEGG reaction, so a group may be only a fragment of its pathway. Arrows are two-way because the pipeline did not curate directions.

reaction | equation | compartment | EC | gene rule | PMID
ATP:pyruvate 2-O-phosphotransferase | pyruvate + ATP <=> H(+) + ADP + phosphoenolpyruvate | intracellular | 2.7.1.40 | Cha6605_1128 or Cha6605_3975 or Cha6605_5810 or Cha6605_1084 | -
GTP:pyruvate 2-O-phosphotransferase | H(+) + pyruvate + GTP <=> H(+) + GDP(2-) + phosphoenolpyruvate | intracellular | 2.7.1.40 | Cha6605_1128 or Cha6605_3975 or Cha6605_5810 | -
IMP:L-aspartate ligase (GDP-forming) | H(+) + IMP(2-) + L-aspartate(1-) + GTP <=> 2 H(+) + GDP(2-) + N(6)-(1,2-dicarboxylatoethyl)-AMP(4-) + phosphate | intracellular | 6.3.4.4 | Cha6605_2660 | -
N6-(1,2-dicarboxyethyl)AMP AMP-lyase (fumarate-forming) | AMP + fumarate(2-) <=> N(6)-(1,2-dicarboxylatoethyl)-AMP(4-) | intracellular | 4.3.2.2 | Cha6605_3067 | -
ATP:GMP phosphotransferase | H(+) + GMP(3-) + ATP <=> GDP(2-) + ADP | intracellular | 2.7.4.8 | Cha6605_5079 | -
polyribonucleotide:phosphate guanylyltransferase | A 3'-phosphopolynucleotide + phosphate <=> GDP(2-) + A 3'-phosphopolynucleotide | intracellular | 2.7.7.8 | Cha6605_4251 | -
polyribonucleotide:phosphate adenylyltransferase | A 3'-phosphopolynucleotide + phosphate <=> A 3'-phosphopolynucleotide + ADP | intracellular | 2.7.7.8 | Cha6605_4251 | -
ATP:polynucleotide adenylyltransferase | ATP + A 3'-phosphopolynucleotide <=> diphosphate(3-) + A 3'-phosphopolynucleotide | intracellular | 2.7.7.19, 2.7.7.48, 2.7.7.6 | Cha6605_3004 or Cha6605_3005 or Cha6605_3006 or Cha6605_4269 or Cha6605_4726 | -
GTP:RNA guanylyltransferase (DNA-directed) | A 3'-phosphopolynucleotide + GTP <=> diphosphate(3-) + A 3'-phosphopolynucleotide | intracellular | 2.7.7.48, 2.7.7.6 | Cha6605_3004 or Cha6605_3005 or Cha6605_3006 or Cha6605_4269 or Cha6605_4726 | -
5-phosphoribosylamine:diphosphate phospho-alpha-D-ribosyltransferase (glutamate-amidating) | H2O + L-glutamine zwitterion + 5-phosphoribosyl diphosphate <=> diphosphate(3-) + 5-phosphonato-D-ribosylaminium(1-) + L-glutamate | intracellular | 2.4.2.14 | Cha6605_0289 | -
Xanthosine-5'-phosphate:L-glutamine amido-ligase (AMP-forming) | H2O + 5'-xanthylate(2-) + ATP + L-glutamine zwitterion <=> 2 H(+) + diphosphate(3-) + GMP(3-) + AMP + L-glutamate | intracellular | 6.3.4.1, 6.3.5.2 | Cha6605_3551 | -
5'-Phosphoribosylformylglycinamide:L-glutamine amido-ligase (ADP-forming) | H2O + ATP + L-glutamine zwitterion + N(2)-formyl-N(1)-(5-phospho-D-ribosyl)glycinamide(2-) <=> H(+) + 2-(Formamido)-N1-(5-prime-phosphoribosyl)acetamidine + ADP + L-glutamate + phosphate | intracellular | 6.3.5.3 | Cha6605_4640 or Cha6605_4641 | -
2-(Formamido)-N1-(5-phosphoribosyl)acetamidine cyclo-ligase (ADP-forming) | H(+) + ATP + 2-(Formamido)-N1-(5-prime-phosphoribosyl)acetamidine <=> H(+) + 5-amino-1-(5-phosphonato-D-ribosyl)imidazol-3-ium + ADP + phosphate | intracellular | 6.3.3.1 | Cha6605_0573 | -
5-amino-1-(5-phospho-D-ribosyl)imidazole:carbon-dioxide ligase (ADP-forming) | 2 H(+) + 5-carboxylatoamino-1-(5-O-phosphonato-D-ribosyl)imidazole(3-) + ADP + phosphate <=> ATP + 5-amino-1-(5-phosphonato-D-ribosyl)imidazol-3-ium + bicarbonate | intracellular | 6.3.4.18 | Cha6605_2584 | -
Xanthosine-5'-phosphate:ammonia ligase (AMP-forming) | 2 H(+) + diphosphate(3-) + GMP(3-) + AMP <=> NH4(+) + 5'-xanthylate(2-) + ATP | intracellular | 6.3.4.1, 6.3.5.2 | Cha6605_3551 | -
Urea amidohydrolase | 2 H(+) + urea + H2O <=> CO(2) + 2 NH4(+) | intracellular | 3.5.1.5 | Cha6605_0147 or Cha6605_2553 or Cha6605_2554 or Cha6605_3606 or Cha6605_5711 | -
2-oxo-4-hydroxy-4-carboxy-5-ureidoimidazoline decarboxylase | H(+) + 5-hydroxy-2-oxo-4-ureido-2,5-dihydro-1H-imidazole-5-carboxylate <=> CO(2) + Allantoin | intracellular | 4.1.1.-, 4.1.1.n1 | Cha6605_0872 | -
IMP:NAD+ oxidoreductase | H(+) + NADH(2-) + 5'-xanthylate(2-) <=> IMP(2-) + H2O + NAD(+) | intracellular | 1.1.1.205 | Cha6605_2657 | -
Inosine 5'-monophosphate phosphohydrolase | inosine + phosphate <=> IMP(2-) + H2O | intracellular | 3.1.3.1, 3.1.3.31, 3.1.3.5 | Cha6605_0310 | -
Inosine 5'-triphosphate pyrophosphohydrolase | H2O + ITP(3-) <=> H(+) + diphosphate(3-) + IMP(2-) | intracellular | 3.6.1.-, 3.6.1.19, 3.6.1.8 | Cha6605_5549 or Cha6605_5551 | -
IMP 1,2-hydrolase (decyclizing) | IMP(2-) + H2O <=> 5-formamido-1-(5-phospho-D-ribosyl)imidazole-4-carboxamide(2-) | intracellular | 2.1.2.3, 3.5.4.10 | Cha6605_4646 | -
10-Formyltetrahydrofolate:5'-phosphoribosyl-5-amino-4-imidazolecarboxamide formyltransferase | 10-formyltetrahydrofolate(2-) + 5-amino-1-(5-phospho-D-ribosyl)imidazole-4-carboxamide(2-) <=> 5-formamido-1-(5-phospho-D-ribosyl)imidazole-4-carboxamide(2-) + (6S)-5,6,7,8-tetrahydrofolate | intracellular | 2.1.2.3 | Cha6605_4646 or Cha6605_0186 or Cha6605_5817 | -
5-formaminoimidazole-4-carboxamide-1-beta-D-ribofuranosyl 5'-monophosphate synthetase | ATP + 5-amino-1-(5-phospho-D-ribosyl)imidazole-4-carboxamide(2-) + formate <=> 5-formamido-1-(5-phospho-D-ribosyl)imidazole-4-carboxamide(2-) + ADP + phosphate | intracellular | 6.3.4.- | Cha6605_4646 | -
10-Formyltetrahydrofolate:5'-phosphoribosylglycinamide formyltransferase | H(+) + N(2)-formyl-N(1)-(5-phospho-D-ribosyl)glycinamide(2-) + (6S)-5,6,7,8-tetrahydrofolate <=> 10-formyltetrahydrofolate(2-) + N(1)-(5-phospho-D-ribosyl)glycinamide(1-) | intracellular | 2.1.2.2 | Cha6605_0186 or Cha6605_5817 or Cha6605_4646 | -
5-Phospho-D-ribosylamine:glycine ligase (ADP-forming) | H(+) + N(1)-(5-phospho-D-ribosyl)glycinamide(1-) + ADP + phosphate <=> glycine + ATP + 5-phosphonato-D-ribosylaminium(1-) | intracellular | 6.3.4.13 | Cha6605_0730 | -
Deoxyadenosine 5'-triphosphate:DNA deoxynucleotidyltransferase (DNA-directed) | diphosphate(3-) + DNA <=> dATP + DNA | intracellular | 2.7.7.7 | Cha6605_2682 or Cha6605_3288 or Cha6605_3467 or Cha6605_3879 or Cha6605_4826 or Cha6605_5402 or Cha6605_5842 | -
ATP:dADP phosphotransferase | ATP + dADP <=> dATP + ADP | intracellular | 2.7.4.6 | Cha6605_5810 or Cha6605_1128 or Cha6605_3975 | -
dATP:pyruvate 2-O-phosphotransferase | pyruvate + dATP <=> H(+) + dADP + phosphoenolpyruvate | intracellular | 2.7.1.40 | Cha6605_1128 or Cha6605_3975 or Cha6605_5810 | -
ATP:dAMP phosphotransferase | dADP + ADP <=> ATP + dAMP | intracellular | 2.7.4.11, 2.7.4.3 | Cha6605_4720 | -
2'-Deoxyadenosine 5'-monophosphate phosphohydrolase | H2O + dAMP <=> 2'-deoxyadenosine + phosphate | intracellular | 3.1.3.5 | Cha6605_0310 | -
ATP:deoxyadenosine 5'-phosphotransferase | H(+) + dAMP + ADP <=> ATP + 2'-deoxyadenosine | intracellular | 2.7.1.74, 2.7.1.76 | Cha6605_0310 | -
dGTP:pyruvate 2-O-phosphotransferase | pyruvate + dGTP(3-) <=> H(+) + dGDP + phosphoenolpyruvate | intracellular | 2.7.1.40 | Cha6605_1128 or Cha6605_3975 or Cha6605_5810 | -
ATP:dGMP phosphotransferase | dGDP + ADP <=> ATP + dGMP(2-) | intracellular | 2.7.4.12, 2.7.4.8 | Cha6605_5079 | -
2'-Deoxyguanosine 5'-monophosphate phosphohydrolase | H2O + dGMP(2-) <=> 2'-deoxyguanosine + phosphate | intracellular | 3.1.3.2, 3.1.3.31, 3.1.3.5, 3.1.3.6, 3.6.1.11 | Cha6605_0310 | -
dGTP triphosphohydrolase | H2O + dGTP(3-) <=> H(+) + triphosphate(4-) + 2'-deoxyguanosine | intracellular | 3.1.5.1 | Cha6605_5638 | -
ATP:deoxyguanosine 5'-phosphotransferase | H(+) + dGMP(2-) + ADP <=> ATP + 2'-deoxyguanosine | intracellular | 2.7.1.113, 2.7.1.74 | Cha6605_0310 | -
2'-Deoxyguanosine 5'-triphosphate diphosphohydrolase | H2O + dGTP(3-) <=> H(+) + diphosphate(3-) + dGMP(2-) | intracellular | 3.5.4.25, 3.6.1.-, 3.6.1.19, 3.6.1.23, 3.6.1.55, 3.6.1.56 | Cha6605_5549 or Cha6605_5551 | -
AMP:diphosphate phospho-D-ribosyltransferase | adenine + 5-phosphoribosyl diphosphate <=> diphosphate(3-) + AMP | intracellular | 2.4.2.7, 2.4.2.8 | Cha6605_3519 | -
Deoxyguanosine 5'-triphosphate:DNA deoxynucleotidyltransferase (DNA-directed) | diphosphate(3-) + DNA <=> dGTP(3-) + DNA | intracellular | 2.7.7.7 | Cha6605_2682 or Cha6605_3288 or Cha6605_3467 or Cha6605_3879 or Cha6605_4826 or Cha6605_5402 or Cha6605_5842 | -
ATP:dGDP phosphotransferase | H(+) + ATP + dGDP <=> dGTP(3-) + ADP | intracellular | 2.7.4.6 | Cha6605_5810 or Cha6605_1128 or Cha6605_3975 | -
ATP:sulfate adenylyltransferase | H(+) + ATP + sulfate <=> diphosphate(3-) + adenosine 5'-phosphosulfate | intracellular | 2.7.7.4 | Cha6605_3028 | -
ATP:adenylylsulfate 3'-phosphotransferase | H(+) + 3'-phosphoadenosine-5'-phosphosulfate + ADP <=> adenosine 5'-phosphosulfate + ATP | intracellular | 2.7.1.25 | Cha6605_2683 or Cha6605_5859 | -
GTP diphosphohydrolase (diphosphate-forming) | H2O + GTP <=> H(+) + diphosphate(3-) + GMP(3-) | intracellular | 3.5.4.25, 3.6.1.19, 3.6.1.55, 3.6.1.8, 3.6.1.9 | Cha6605_5549 or Cha6605_5551 | -
Guanosine 5'-monophosphate phosphohydrolase | guanosine + phosphate <=> GMP(3-) + H2O | intracellular | 3.1.3.1, 3.1.3.2, 3.1.3.25, 3.1.3.31, 3.1.3.5, 3.1.3.6, 3.6.1.11 | Cha6605_0310 | -
GMP:diphosphate 5-phospho-alpha-D-ribosyltransferase | guanine + 5-phosphoribosyl diphosphate <=> diphosphate(3-) + GMP(3-) | intracellular | 2.4.2.22, 2.4.2.7, 2.4.2.8 | Cha6605_3519 | -
XTP pyrophosphohydrolase | H(+) + diphosphate(3-) + 5'-xanthylate(2-) <=> XTP(3-) + H2O | intracellular | 3.6.1.-, 3.6.1.19 | Cha6605_5549 or Cha6605_5551 | -
2'-Deoxyinosine-5'-triphosphate pyrophosphohydrolase | dITP + H2O <=> H(+) + diphosphate(3-) + dIMP | intracellular | 3.6.1.-, 3.6.1.19 | Cha6605_5549 or Cha6605_5551 | -
1-(5'-Phosphoribosyl)-5-amino-4-imidazolecarboxamide:pyrophosphate phosphoribosyltransferase | 5-phosphoribosyl diphosphate + 5-amino-4-imidazolecarboxyamide <=> diphosphate(3-) + 5-amino-1-(5-phospho-D-ribosyl)imidazole-4-carboxamide(2-) | intracellular | 2.4.2.7 | Cha6605_3519 | -
1-(5'-Phosphoribosyl)-5-amino-4-(N-succinocarboxamide)-imidazole AMP-lyase | (2S)-2-[5-amino-1-(5-O-phosphonato-beta-D-ribosyl)imidazole-4-carboxamido]succinate <=> 5-amino-1-(5-phospho-D-ribosyl)imidazole-4-carboxamide(2-) + fumarate(2-) | intracellular | 4.3.2.2 | Cha6605_3067 | -
hypoxanthine:NAD+ oxidoreductase | H2O + hypoxanthine + NAD(+) <=> H(+) + NADH(2-) + 9H-xanthine | intracellular | 1.1.1.204, 1.17.1.4 | Cha6605_1543 or Cha6605_1544 or Cha6605_1545 | -
xanthine:NAD+ oxidoreductase | H(+) + NADH(2-) + 7,9-dihydro-1H-purine-2,6,8(3H)-trione <=> 9H-xanthine + H2O + NAD(+) | intracellular | 1.1.1.204, 1.17.1.4 | Cha6605_1543 or Cha6605_1544 or Cha6605_1545 | -
urate,NADH:oxygen oxidoreductase (5-hydroxyisourate forming) | H(+) + NADH(2-) + dioxygen + 7,9-dihydro-1H-purine-2,6,8(3H)-trione <=> 5-hydroxyisouric acid + H2O + NAD(+) | intracellular | 1.14.13.113 | Cha6605_0874 | -
5-hydroxyisourate amidohydrolase | H(+) + 5-hydroxy-2-oxo-4-ureido-2,5-dihydro-1H-imidazole-5-carboxylate <=> 5-hydroxyisouric acid + H2O | intracellular | 3.5.2.17 | Cha6605_0873 | -
Urate:oxygen oxidoreductase | H2O + dioxygen + 7,9-dihydro-1H-purine-2,6,8(3H)-trione <=> 5-hydroxyisouric acid + hydrogen peroxide | intracellular | 1.7.3.3 | Cha6605_0874 | -
Hypoxanthine:oxygen oxidoreductase | H2O + hypoxanthine + dioxygen <=> 9H-xanthine + hydrogen peroxide | intracellular | 1.17.1.4, 1.17.3.2, 1.2.3.11 | Cha6605_1543 or Cha6605_1544 or Cha6605_1545 | -
Xanthine:oxygen oxidoreductase | hydrogen peroxide + 7,9-dihydro-1H-purine-2,6,8(3H)-trione <=> 9H-xanthine + H2O + dioxygen | intracellular | 1.17.3.2 | Cha6605_1543 or Cha6605_1544 or Cha6605_1545 | -
Xanthosine 5'-phosphate phosphohydrolase | H2O + 5'-xanthylate(2-) <=> xanthosine + phosphate | intracellular | 3.1.3.5 | Cha6605_0310 | -
ATP:GDP phosphotransferase | H(+) + GTP + ADP <=> ATP + GDP(2-) | intracellular | 2.7.4.6, 2.7.4.8 | Cha6605_5810 or Cha6605_1128 or Cha6605_3975 | -
ATP:D-ribose-5-phosphate diphosphotransferase | H(+) + AMP + 5-phosphoribosyl diphosphate <=> ATP + D-ribose 5-phosphate | intracellular | 2.7.6.1 | Cha6605_5502 | -
D-Ribose 1,5-phosphomutase | alpha-D-ribose 1-phosphate(2-) <=> D-ribose 5-phosphate | intracellular | 5.4.2.2, 5.4.2.7 | Cha6605_1279 | -
ADP-ribose ribophosphohydrolase | H2O + ADP-D-ribose <=> 2 H(+) + AMP + D-ribose 5-phosphate | intracellular | 3.6.1.-, 3.6.1.13, 3.6.1.21, 3.6.1.53 | Cha6605_2420 | -
1-(5-Phosphoribosyl)-5-amino-4-carboxyimidazole:L-aspartate ligase (ADP-forming) | H(+) + (2S)-2-[5-amino-1-(5-O-phosphonato-beta-D-ribosyl)imidazole-4-carboxamido]succinate + ADP + phosphate <=> ATP + L-aspartate(1-) + 5-amino-1-(5-phosphonato-D-ribosyl)imidazole-4-carboxylate | intracellular | 6.3.2.6 | Cha6605_0548 | -
5-carboxyamino-1-(5-phospho-D-ribosyl)imidazole carboxymutase | 5-amino-1-(5-phosphonato-D-ribosyl)imidazole-4-carboxylate <=> 5-carboxylatoamino-1-(5-O-phosphonato-D-ribosyl)imidazole(3-) | intracellular | 5.4.99.18 | Cha6605_3445 | -
ATP:ADP phosphatransferase | ATP + ADP <=> ATP + ADP | intracellular | 2.4.2.12, 2.7.4.6, 3.6.4.10 | Cha6605_5810 or Cha6605_1128 or Cha6605_3975 | -
ATP:AMP phosphotransferase | AMP + ATP <=> 2 ADP | intracellular | 2.7.4.3 | Cha6605_4720 | -
ATP:IDP phosphotransferase | H(+) + ATP + IDP <=> ITP(3-) + ADP | intracellular | 2.7.4.6 | Cha6605_5810 | -
guanosine 3'-diphosphate 5'-triphosphate 5'-phosphohydrolase | 2 H(+) + guanosine 3',5'-bis(diphosphate) + phosphate <=> H(+) + guanosine 3'-diphosphate 5'-triphosphate + H2O | intracellular | 3.6.1.11, 3.6.1.40 | Cha6605_3941 | -
ATP:GTP 3'-diphosphotransferase | H(+) + AMP + guanosine 3'-diphosphate 5'-triphosphate <=> ATP + GTP | intracellular | 2.7.6.5 | Cha6605_5768 | -
ATP:dIDP phosphotransferase | dIDP + ATP <=> dITP + ADP | intracellular | 2.7.4.6 | Cha6605_5810 | -
ATP:adenosine 5'-phosphotransferase | H(+) + AMP + ADP <=> adenosine + ATP | intracellular | 2.7.1.20, 2.7.1.74 | Cha6605_0310 | -
Adenosine 5'-monophosphate phosphohydrolase | adenosine + phosphate <=> AMP + H2O | intracellular | 3.1.3.1, 3.1.3.2, 3.1.3.31, 3.1.3.5, 3.1.3.6, 3.6.1.11, 3.6.1.5, 3.6.1.9 | Cha6605_0310 | -